ecYeastGEM_Std (SysBioChalmers/workshops): Reactions with no subsystem (part 6 of 19)
Organism: Saccharomyces cerevisiae S288C
4168 reactions and 1104 genes.

1332. GPI mannosyltransferase 4 (EC 2.4.1.-) (GPI mannosyltransferase IV) (GPI-MT-IV) (reversible) (No1)
   dolichyl phosphate [endoplasmic reticulum] + H+ [endoplasmic reticulum] + G00140 [endoplasmic reticulum] + 3.9179e-06 prot_Q04174 [cytoplasm] → dolichyl D-mannosyl phosphate [endoplasmic reticulum] + G00149 [endoplasmic reticulum]
   Genes: SMP3 [YOR149C]

1333. GPI mannosyltransferase 4 (EC 2.4.1.-) (GPI mannosyltransferase IV) (GPI-MT-IV) (No1)
   dolichyl D-mannosyl phosphate [endoplasmic reticulum] + G00149 [endoplasmic reticulum] + 3.9179e-06 prot_Q04174 [cytoplasm] → dolichyl phosphate [endoplasmic reticulum] + H+ [endoplasmic reticulum] + G00140 [endoplasmic reticulum]
   Genes: SMP3 [YOR149C]

1334. Glucosidase 2 subunit alpha (EC 3.2.1.84) (Alpha-glucosidase II subunit alpha) (Glucosidase II subunit alpha) (Reversal of TOR2 lethality protein 2) (reversible) (No1)
   D-glucose [endoplasmic reticulum] + G00011 [endoplasmic reticulum] + 2.0024e-06 prot_P38138 [cytoplasm] → H2O [endoplasmic reticulum] + G00010 [endoplasmic reticulum]
   Genes: ROT2 [YBR229C]

1335. Glucosidase 2 subunit alpha (EC 3.2.1.84) (Alpha-glucosidase II subunit alpha) (Glucosidase II subunit alpha) (Reversal of TOR2 lethality protein 2) (No1)
   H2O [endoplasmic reticulum] + G00010 [endoplasmic reticulum] + 2.0024e-06 prot_P38138 [cytoplasm] → D-glucose [endoplasmic reticulum] + G00011 [endoplasmic reticulum]
   Genes: ROT2 [YBR229C]

1336. Endoplasmic reticulum mannosyl-oligosaccharide 1,2-alpha-mannosidase (EC 3.2.1.113) (ER alpha-1,2-mannosidase) (Man(9)-alpha-mannosidase) (arm)
   4 H2O + G00011 → pmet_r_4271  (endoplasmic reticulum)
   Genes: MNS1 [YJR131W] or MNL2 [YLR057W]

1337. Endoplasmic reticulum mannosyl-oligosaccharide 1,2-alpha-mannosidase (EC 3.2.1.113) (ER alpha-1,2-mannosidase) (Man(9)-alpha-mannosidase) (No1)
   pmet_r_4271 [endoplasmic reticulum] + 3.2641e-05 prot_P32906 [cytoplasm] → G00012 [endoplasmic reticulum] + 4 D-mannose [endoplasmic reticulum]
   Genes: MNS1 [YJR131W]

1338. Endoplasmic reticulum mannosyl-oligosaccharide 1,2-alpha-mannosidase (EC 3.2.1.113) (ER alpha-1,2-mannosidase) (Man(9)-alpha-mannosidase) (reversible) (arm)
   G00012 + 4 D-mannose → pmet_r_4271_REV  (endoplasmic reticulum)
   Genes: MNS1 [YJR131W] or MNL2 [YLR057W]

1339. Endoplasmic reticulum mannosyl-oligosaccharide 1,2-alpha-mannosidase (EC 3.2.1.113) (ER alpha-1,2-mannosidase) (Man(9)-alpha-mannosidase) (reversible) (No1)
   3.2641e-05 prot_P32906 [cytoplasm] + pmet_r_4271_REV [endoplasmic reticulum] → 4 H2O [endoplasmic reticulum] + G00011 [endoplasmic reticulum]
   Genes: MNS1 [YJR131W]

1340. alpha 1,2-mannosyloligosaccharide alpha-D-mannohydrolase (arm)
   H2O + G00011 → pmet_r_4272  (endoplasmic reticulum)
   Genes: MNS1 [YJR131W] or MNL2 [YLR057W]

1341. alpha 1,2-mannosyloligosaccharide alpha-D-mannohydrolase (No1)
   3.2641e-05 prot_P32906 [cytoplasm] + pmet_r_4272 [endoplasmic reticulum] → G10694 [endoplasmic reticulum] + D-mannose [endoplasmic reticulum]
   Genes: MNS1 [YJR131W]

1342. Initiation-specific alpha-1,6-mannosyltransferase (EC 2.4.1.232) (Outer chain elongation protein 1) (No1)
   GDP-alpha-D-mannose [endoplasmic reticulum] + G10694 [endoplasmic reticulum] + 3.9179e-06 prot_P31755 [cytoplasm] → H+ [endoplasmic reticulum] + GDP [endoplasmic reticulum] + G01813 [endoplasmic reticulum]
   Genes: OCH1 [YGL038C]

1343. Initiation-specific alpha-1,6-mannosyltransferase (EC 2.4.1.232) (Outer chain elongation protein 1) (reversible) (No1)
   H+ [endoplasmic reticulum] + GDP [endoplasmic reticulum] + G01813 [endoplasmic reticulum] + 0.0001634 prot_P31755 [cytoplasm] → GDP-alpha-D-mannose [endoplasmic reticulum] + G10694 [endoplasmic reticulum]
   Genes: OCH1 [YGL038C]

1344. Alpha-1,3/1,6-mannosyltransferase ALG2 (EC 2.4.1.132) (EC 2.4.1.257) (Asparagine-linked glycosylation protein 2) (GDP-Man:Man(1)GlcNAc(2)-PP-Dol alpha-1,3-mannosyltransferase) (GDP-Man:Man(1)GlcNAc(2)-PP-dolichol mannosyltransferase) (GDP-Man:Man(2)GlcNAc(2)-PP-Dol alpha-1,6-mannosyltransferase) (No1)
   GDP-alpha-D-mannose [endoplasmic reticulum] + G00003 [endoplasmic reticulum] + 3.9179e-06 prot_P43636 [cytoplasm] → H+ [endoplasmic reticulum] + GDP [endoplasmic reticulum] + G00004 [endoplasmic reticulum]
   Genes: ALG2 [YGL065C]

1345. GDP-D-mannose:D-Man-alpha-(1->3)-D-Man-beta-(1->4)-D-GlcNAc-beta-(1->4)-D-GlcNAc-diphosphodolichol alpha-6-mannosyltransferase (No1)
   GDP-alpha-D-mannose [endoplasmic reticulum] + G00004 [endoplasmic reticulum] + 3.9179e-06 prot_P43636 [cytoplasm] → H+ [endoplasmic reticulum] + GDP [endoplasmic reticulum] + G00005 [endoplasmic reticulum]
   Genes: ALG2 [YGL065C]

1346. GDP-mannose:glycolipid 1,2-alpha-D-mannosyltransferase (No1)
   2 GDP-alpha-D-mannose [endoplasmic reticulum] + G00005 [endoplasmic reticulum] + 3.9179e-06 prot_P53954 [cytoplasm] → 2 H+ [endoplasmic reticulum] + 2 GDP [endoplasmic reticulum] + G10526 [endoplasmic reticulum]
   Genes: ALG11 [YNL048W]

1347. GDP-mannose:glycolipid 1,2-alpha-D-mannosyltransferase (No1)
   2 GDP-alpha-D-mannose [endoplasmic reticulum] + G10526 [endoplasmic reticulum] + 3.9179e-06 prot_P53954 [cytoplasm] → 2 H+ [endoplasmic reticulum] + 2 GDP [endoplasmic reticulum] + G00006 [endoplasmic reticulum]
   Genes: ALG11 [YNL048W]

1348. GDP-mannose:glycolipid 1,2-alpha-D-mannosyltransferase (reversible) (No1)
   2 H+ [endoplasmic reticulum] + 2 GDP [endoplasmic reticulum] + G00006 [endoplasmic reticulum] + 0.0003268 prot_P53954 [cytoplasm] → 2 GDP-alpha-D-mannose [endoplasmic reticulum] + G10526 [endoplasmic reticulum]
   Genes: ALG11 [YNL048W]

1349. GDP-mannose:glycolipid 1,2-alpha-D-mannosyltransferase (reversible) (No1)
   2 H+ [endoplasmic reticulum] + 2 GDP [endoplasmic reticulum] + G10526 [endoplasmic reticulum] + 0.0003268 prot_P53954 [cytoplasm] → 2 GDP-alpha-D-mannose [endoplasmic reticulum] + G00005 [endoplasmic reticulum]
   Genes: ALG11 [YNL048W]

1350. GDP-D-mannose:D-Man-alpha-(1->3)-D-Man-beta-(1->4)-D-GlcNAc-beta-(1->4)-D-GlcNAc-diphosphodolichol alpha-6-mannosyltransferase (reversible) (No1)
   H+ [endoplasmic reticulum] + GDP [endoplasmic reticulum] + G00005 [endoplasmic reticulum] + 0.0001634 prot_P43636 [cytoplasm] → GDP-alpha-D-mannose [endoplasmic reticulum] + G00004 [endoplasmic reticulum]
   Genes: ALG2 [YGL065C]

1351. Alpha-1,3/1,6-mannosyltransferase ALG2 (EC 2.4.1.132) (EC 2.4.1.257) (Asparagine-linked glycosylation protein 2) (GDP-Man:Man(1)GlcNAc(2)-PP-Dol alpha-1,3-mannosyltransferase) (GDP-Man:Man(1)GlcNAc(2)-PP-dolichol mannosyltransferase) (GDP-Man:Man(2)GlcNAc(2)-PP-Dol alpha-1,6-mannosyltransferase) (reversible) (No1)
   H+ [endoplasmic reticulum] + GDP [endoplasmic reticulum] + G00004 [endoplasmic reticulum] + 0.0001634 prot_P43636 [cytoplasm] → GDP-alpha-D-mannose [endoplasmic reticulum] + G00003 [endoplasmic reticulum]
   Genes: ALG2 [YGL065C]

1352. alpha 1,2-mannosyloligosaccharide alpha-D-mannohydrolase (reversible) (arm)
   G10694 + D-mannose → pmet_r_4272_REV  (endoplasmic reticulum)
   Genes: MNS1 [YJR131W] or MNL2 [YLR057W]

1353. alpha 1,2-mannosyloligosaccharide alpha-D-mannohydrolase (reversible) (No1)
   3.2641e-05 prot_P32906 [cytoplasm] + pmet_r_4272_REV [endoplasmic reticulum] → H2O [endoplasmic reticulum] + G00011 [endoplasmic reticulum]
   Genes: MNS1 [YJR131W]

1354. alpha 1,2-mannosyloligosaccharide alpha-D-mannohydrolase (reversible) (No2)
   8.0985e-08 prot_Q12205 [cytoplasm] + pmet_r_4272_REV [endoplasmic reticulum] → H2O [endoplasmic reticulum] + G00011 [endoplasmic reticulum]
   Genes: MNL2 [YLR057W]

1355. alpha 1,2-mannosyloligosaccharide alpha-D-mannohydrolase (No2)
   8.0985e-08 prot_Q12205 [cytoplasm] + pmet_r_4272 [endoplasmic reticulum] → G10694 [endoplasmic reticulum] + D-mannose [endoplasmic reticulum]
   Genes: MNL2 [YLR057W]

1356. Endoplasmic reticulum mannosyl-oligosaccharide 1,2-alpha-mannosidase (EC 3.2.1.113) (ER alpha-1,2-mannosidase) (Man(9)-alpha-mannosidase) (reversible) (No2)
   8.0985e-08 prot_Q12205 [cytoplasm] + pmet_r_4271_REV [endoplasmic reticulum] → 4 H2O [endoplasmic reticulum] + G00011 [endoplasmic reticulum]
   Genes: MNL2 [YLR057W]

1357. Endoplasmic reticulum mannosyl-oligosaccharide 1,2-alpha-mannosidase (EC 3.2.1.113) (ER alpha-1,2-mannosidase) (Man(9)-alpha-mannosidase) (No2)
   pmet_r_4271 [endoplasmic reticulum] + 8.0985e-08 prot_Q12205 [cytoplasm] → G00012 [endoplasmic reticulum] + 4 D-mannose [endoplasmic reticulum]
   Genes: MNL2 [YLR057W]

1358. prot_P53045_exchange
   → prot_P53045  (cytoplasm)
   Genes: ERG25 [YGR060W]

1359. prot_P53090_exchange
   → prot_P53090  (cytoplasm)
   Genes: ARO8 [YGL202W]

1360. prot_P53095_exchange
   → prot_P53095  (cytoplasm)
   Genes: DSD1 [YGL196W]

1361. prot_P53101_exchange
   → prot_P53101  (cytoplasm)
   Genes: STR3 [YGL184C]

1362. prot_P53128_exchange
   → prot_P53128  (cytoplasm)
   Genes: MET13 [YGL125W]

1363. prot_P53164_exchange
   → prot_P53164  (cytoplasm)
   Genes: NPY1 [YGL067W]

1364. prot_P53184_exchange
   → prot_P53184  (cytoplasm)
   Genes: PNC1 [YGL037C]

1365. prot_P53199_exchange
   → prot_P53199  (cytoplasm)
   Genes: ERG26 [YGL001C]

1366. prot_P53228_exchange
   → prot_P53228  (cytoplasm)
   Genes: NQM1 [YGR043C]

1367. prot_P53239_exchange
   → prot_P53239  (cytoplasm)
   Genes: COX18 [YGR062C]

1368. prot_P53312_exchange
   → prot_P53312  (cytoplasm)
   Genes: LSC2 [YGR244C]

1369. prot_P53315_exchange
   → prot_P53315  (cytoplasm)
   Genes: SOL4 [YGR248W]

1370. prot_P53319_exchange
   → prot_P53319  (cytoplasm)
   Genes: GND2 [YGR256W]

1371. prot_P53332_exchange
   → prot_P53332  (cytoplasm)
   Genes: CAB4 [YGR277C]

1372. prot_P53598_exchange
   → prot_P53598  (cytoplasm)
   Genes: LSC1 [YOR142W]

1373. prot_P53615_exchange
   → prot_P53615  (cytoplasm)
   Genes: NCE103 [YNL036W]

1374. bicarbonate formation (No1)
   CO2 + H2O + 2.9551e-10 prot_P53615 → bicarbonate + H+  (cytoplasm)
   Genes: NCE103 [YNL036W]

1375. prot_P53839_exchange
   → prot_P53839  (cytoplasm)
   Genes: GOR1 [YNL274C]

1376. prot_P53852_exchange
   → prot_P53852  (cytoplasm)
   Genes: CRS1 [YNL247W]

1377. prot_P53982_exchange
   → prot_P53982  (cytoplasm)
   Genes: IDP3 [YNL009W]

1378. prot_P54113_exchange
   → prot_P54113  (cytoplasm)
   Genes: ADE16 [YLR028C]

1379. prot_P54115_exchange
   → prot_P54115  (cytoplasm)
   Genes: ALD6 [YPL061W]

1380. prot_P54781_exchange
   → prot_P54781  (cytoplasm)
   Genes: ERG5 [YMR015C]

1381. prot_P54783_exchange
   → prot_P54783  (cytoplasm)
   Genes: ALO1 [YML086C]

1382. prot_P54838_exchange
   → prot_P54838  (cytoplasm)
   Genes: DAK1 [YML070W]

1383. prot_P54839_exchange
   → prot_P54839  (cytoplasm)
   Genes: ERG13 [YML126C]

1384. prot_P54861_exchange
   → prot_P54861  (cytoplasm)
   Genes: DNM1 [YLL001W]

1385. prot_P54885_exchange
   → prot_P54885  (cytoplasm)
   Genes: PRO2 [YOR323C]

1386. prot_P61829_exchange
   → prot_P61829  (cytoplasm)
   Genes: OLI1 [Q0130]

1387. prot_P80210_exchange
   → prot_P80210  (cytoplasm)
   Genes: ADE12 [YNL220W]

1388. prot_P81449_exchange
   → prot_P81449  (cytoplasm)
   Genes: TIM11 [YDR322C-A]

1389. prot_P81450_exchange
   → prot_P81450  (cytoplasm)
   Genes: ATP18 [YML081C-A]

1390. prot_P81451_exchange
   → prot_P81451  (cytoplasm)
   Genes: ATP19 [YOL077W-A]

1391. prot_Q00055_exchange
   → prot_Q00055  (cytoplasm)
   Genes: GPD1 [YDL022W]

1392. prot_Q00711_exchange
   → prot_Q00711  (cytoplasm)
   Genes: SDH1 [YKL148C]

1393. prot_Q00764_exchange
   → prot_Q00764  (cytoplasm)
   Genes: TPS1 [YBR126C]

1394. prot_Q00955_exchange
   → prot_Q00955  (cytoplasm)
   Genes: ACC1 [YNR016C]

1395. prot_Q01217_exchange
   → prot_Q01217  (cytoplasm)
   Genes: ARG56 [YER069W]

1396. prot_Q01519_exchange
   → prot_Q01519  (cytoplasm)
   Genes: COX12 [YLR038C]

1397. prot_Q01574_exchange
   → prot_Q01574  (cytoplasm)
   Genes: ACS1 [YAL054C]

1398. prot_Q01662_exchange
   → prot_Q01662  (cytoplasm)
   Genes: MAP1 [YLR244C]

1399. prot_Q01976_exchange
   → prot_Q01976  (cytoplasm)
   Genes: YSA1 [YBR111C]

1400. ADP-ribose pyrophosphatase (EC 3.6.1.13) (ADP-ribose diphosphatase) (ADP-ribose phosphohydrolase) (Adenosine diphosphoribose pyrophosphatase) (ADPR-PPase) (No1)
   H2O + ADP-ribose + 7.9365e-06 prot_Q01976 → AMP + 2 H+ + D-ribofuranose 5-phosphate  (cytoplasm)
   Genes: YSA1 [YBR111C]

1401. ADP-ribose pyrophosphatase (EC 3.6.1.13) (ADP-ribose diphosphatase) (ADP-ribose phosphohydrolase) (Adenosine diphosphoribose pyrophosphatase) (ADPR-PPase) (reversible) (No1)
   AMP + 2 H+ + D-ribofuranose 5-phosphate + 3.5073e-05 prot_Q01976 → H2O + ADP-ribose  (cytoplasm)
   Genes: YSA1 [YBR111C]

1402. ADP-ribose 1''-phosphate phosphatase (EC 3.1.3.84) (EC 3.2.2.-) ([Protein ADP-ribosylglutamate] hydrolase) (reversible) (arm)
   phosphate + ADP-ribose → pmet_r_4157_REV  (cytoplasm)
   Genes: POA1 [YBR022W] or PDL32 [YMR087W]

1403. ADP-ribose 1''-phosphate phosphatase (EC 3.1.3.84) (EC 3.2.2.-) ([Protein ADP-ribosylglutamate] hydrolase) (reversible) (No1)
   1.1871e-05 prot_P38218 + pmet_r_4157_REV → H2O + ADP-D-ribose 1''-phosphate  (cytoplasm)
   Genes: POA1 [YBR022W]

1404. ADP-ribose 1''-phosphate phosphatase (EC 3.1.3.84) (EC 3.2.2.-) ([Protein ADP-ribosylglutamate] hydrolase) (arm)
   H2O + ADP-D-ribose 1''-phosphate → pmet_r_4157  (cytoplasm)
   Genes: POA1 [YBR022W] or PDL32 [YMR087W]

1405. ADP-ribose 1''-phosphate phosphatase (EC 3.1.3.84) (EC 3.2.2.-) ([Protein ADP-ribosylglutamate] hydrolase) (No1)
   pmet_r_4157 + 1.1871e-05 prot_P38218 → phosphate + ADP-ribose  (cytoplasm)
   Genes: POA1 [YBR022W]

1406. ADP-ribose 1''-phosphate phosphatase (EC 3.1.3.84) (EC 3.2.2.-) ([Protein ADP-ribosylglutamate] hydrolase) (No2)
   pmet_r_4157 + 0.0099206 prot_Q04299 → phosphate + ADP-ribose  (cytoplasm)
   Genes: PDL32 [YMR087W]

1407. ADP-ribose 1''-phosphate phosphatase (EC 3.1.3.84) (EC 3.2.2.-) ([Protein ADP-ribosylglutamate] hydrolase) (reversible) (No2)
   0.0099206 prot_Q04299 + pmet_r_4157_REV → H2O + ADP-D-ribose 1''-phosphate  (cytoplasm)
   Genes: PDL32 [YMR087W]

1408. prot_Q02046_exchange
   → prot_Q02046  (cytoplasm)
   Genes: MTD1 [YKR080W]

1409. prot_Q02196_exchange
   → prot_Q02196  (cytoplasm)
   Genes: MET14 [YKL001C]

1410. prot_Q02207_exchange
   → prot_Q02207  (cytoplasm)
   Genes: FOX2 [YKR009C]

1411. 3-hydroxyacyl-CoA dehydrogenase (3-oxotetradecanoyl-CoA) (No1)
   (S)-3-hydroxytetradecanoyl-CoA [peroxisome] + NAD [peroxisome] + 7.1592e-07 prot_Q02207 [cytoplasm] → 3-oxotetradecanoyl-CoA [peroxisome] + H+ [peroxisome] + NADH [peroxisome]
   Genes: FOX2 [YKR009C]

1412. 2-enoyl-CoA hydratase (3-hydroxydecanoyl-CoA) (No1)
   H2O [peroxisome] + trans-dec-2-enoyl-CoA [peroxisome] + 7.1592e-07 prot_Q02207 [cytoplasm] → (R)-3-hydroxydecanoyl-CoA [peroxisome]
   Genes: FOX2 [YKR009C]

1413. 3-hydroxyacyl-CoA dehydrogenase (3-oxodecanoyl-CoA) (No1)
   (R)-3-hydroxydecanoyl-CoA [peroxisome] + NAD [peroxisome] + 7.1592e-07 prot_Q02207 [cytoplasm] → 3-oxodecanoyl-CoA [peroxisome] + H+ [peroxisome] + NADH [peroxisome]
   Genes: FOX2 [YKR009C]

1414. 2-enoyl-CoA hydratase (3-hydroxydodecanoyl-CoA) (No1)
   H2O [peroxisome] + trans-dodec-2-enoyl-CoA [peroxisome] + 7.1592e-07 prot_Q02207 [cytoplasm] → (R)-3-hydroxylauroyl-CoA [peroxisome]
   Genes: FOX2 [YKR009C]

1415. 3-hydroxyacyl-CoA dehydrogenase (3-oxododecanoyl-CoA) (No1)
   (R)-3-hydroxylauroyl-CoA [peroxisome] + NAD [peroxisome] + 7.1592e-07 prot_Q02207 [cytoplasm] → 3-oxolauroyl-CoA [peroxisome] + H+ [peroxisome] + NADH [peroxisome]
   Genes: FOX2 [YKR009C]

1416. 2-enoyl-CoA hydratase (3-hydroxytetradecanoyl-CoA) (No1)
   H2O [peroxisome] + trans-tetradec-2-enoyl-CoA [peroxisome] + 7.1592e-07 prot_Q02207 [cytoplasm] → (S)-3-hydroxytetradecanoyl-CoA [peroxisome]
   Genes: FOX2 [YKR009C]

1417. 2-enoyl-CoA hydratase (3-hydroxyhexadecanoyl-CoA) (No1)
   H2O [peroxisome] + hexadec-2-enoyl-CoA [peroxisome] + 7.1592e-07 prot_Q02207 [cytoplasm] → (S)-3-hydroxypalmitoyl-CoA [peroxisome]
   Genes: FOX2 [YKR009C]

1418. 3-hydroxyacyl-CoA dehydrogenase (3-oxohexadecanoyl-CoA) (No1)
   (S)-3-hydroxypalmitoyl-CoA [peroxisome] + NAD [peroxisome] + 7.1592e-07 prot_Q02207 [cytoplasm] → 3-oxopalmitoyl-CoA [peroxisome] + H+ [peroxisome] + NADH [peroxisome]
   Genes: FOX2 [YKR009C]

1419. 2-enoyl-CoA hydratase (3-hydroxyoctadecanoyl-CoA) (No1)
   H2O [peroxisome] + trans-octadec-2-enoyl-CoA [peroxisome] + 7.1592e-07 prot_Q02207 [cytoplasm] → 3-hydroxyoctadecanoyl-CoA [peroxisome]
   Genes: FOX2 [YKR009C]

1420. 3-hydroxyacyl-CoA dehydrogenase (3-oxooctadecanoyl-CoA) (No1)
   3-hydroxyoctadecanoyl-CoA [peroxisome] + NAD [peroxisome] + 7.1592e-07 prot_Q02207 [cytoplasm] → 3-oxooctadecanoyl-CoA [peroxisome] + H+ [peroxisome] + NADH [peroxisome]
   Genes: FOX2 [YKR009C]

1421. 2-enoyl-CoA hydratase (3-hydroxyhexacosanoyl-CoA) (No1)
   H2O [peroxisome] + trans-hexacos-2-enoyl-CoA [peroxisome] + 7.1592e-07 prot_Q02207 [cytoplasm] → (S)-3-hydroxyhexacosanoyl-CoA [peroxisome]
   Genes: FOX2 [YKR009C]

1422. 3-hydroxyacyl-CoA dehydrogenase (3-oxohexacosanoyl-CoA) (No1)
   (S)-3-hydroxyhexacosanoyl-CoA [peroxisome] + NAD [peroxisome] + 7.1592e-07 prot_Q02207 [cytoplasm] → 3-oxohexacosanoyl-CoA [peroxisome] + H+ [peroxisome] + NADH [peroxisome]
   Genes: FOX2 [YKR009C]

1423. 2-enoyl-CoA hydratase (3-hydroxybutanoyl-CoA) (No1)
   H2O [peroxisome] + but-2-enoyl-CoA [peroxisome] + 7.1592e-07 prot_Q02207 [cytoplasm] → (R)-3-hydroxybutanoyl-CoA [peroxisome]
   Genes: FOX2 [YKR009C]

1424. 3-hydroxyacyl-CoA dehydrogenase (3-oxobutanoyl-CoA) (No1)
   NAD [peroxisome] + (R)-3-hydroxybutanoyl-CoA [peroxisome] + 7.1592e-07 prot_Q02207 [cytoplasm] → H+ [peroxisome] + NADH [peroxisome] + acetoacetyl-CoA [peroxisome]
   Genes: FOX2 [YKR009C]

1425. 2-enoyl-CoA hydratase (3-hydroxyhexanoyl-CoA) (No1)
   H2O [peroxisome] + trans-hex-2-enoyl-CoA [peroxisome] + 7.1592e-07 prot_Q02207 [cytoplasm] → (R)-3-hydroxyhexanoyl-CoA [peroxisome]
   Genes: FOX2 [YKR009C]

1426. 3-hydroxyacyl-CoA dehydrogenase (3-oxohexanoyl-CoA) (No1)
   NAD [peroxisome] + (R)-3-hydroxyhexanoyl-CoA [peroxisome] + 7.1592e-07 prot_Q02207 [cytoplasm] → H+ [peroxisome] + NADH [peroxisome] + 3-oxohexanoyl-CoA [peroxisome]
   Genes: FOX2 [YKR009C]

1427. 2-enoyl-CoA hydratase (3-hydroxyoctanoyl-CoA) (No1)
   H2O [peroxisome] + trans-oct-2-enoyl-CoA [peroxisome] + 7.1592e-07 prot_Q02207 [cytoplasm] → (R)-3-hydroxyoctanoyl-CoA [peroxisome]
   Genes: FOX2 [YKR009C]

1428. 3-hydroxyacyl-CoA dehydrogenase (3-oxooctanoyl-CoA) (No1)
   NAD [peroxisome] + (R)-3-hydroxyoctanoyl-CoA [peroxisome] + 7.1592e-07 prot_Q02207 [cytoplasm] → H+ [peroxisome] + NADH [peroxisome] + 3-oxooctanoyl-CoA [peroxisome]
   Genes: FOX2 [YKR009C]

1429. 2-enoyl-CoA hydratase (3-hydroxyicosanoyl-CoA) (No1)
   H2O [peroxisome] + trans-icos-2-enoyl-CoA [peroxisome] + 7.1592e-07 prot_Q02207 [cytoplasm] → (R)-3-hydroxyicosanoyl-CoA [peroxisome]
   Genes: FOX2 [YKR009C]

1430. 3-hydroxyacyl-CoA dehydrogenase (3-oxoicosanoyl-CoA) (No1)
   NAD [peroxisome] + (R)-3-hydroxyicosanoyl-CoA [peroxisome] + 7.1592e-07 prot_Q02207 [cytoplasm] → H+ [peroxisome] + NADH [peroxisome] + 3-oxoicosanoyl-CoA [peroxisome]
   Genes: FOX2 [YKR009C]

1431. 2-enoyl-CoA hydratase (3-hydroxydocosanoyl-CoA) (No1)
   H2O [peroxisome] + trans-docos-2-enoyl-CoA [peroxisome] + 7.1592e-07 prot_Q02207 [cytoplasm] → (R)-3-hydroxydocosanoyl-CoA [peroxisome]
   Genes: FOX2 [YKR009C]

1432. 3-hydroxyacyl-CoA dehydrogenase (3-oxodocosanoyl-CoA) (No1)
   NAD [peroxisome] + (R)-3-hydroxydocosanoyl-CoA [peroxisome] + 7.1592e-07 prot_Q02207 [cytoplasm] → H+ [peroxisome] + NADH [peroxisome] + 3-oxodocosanoyl-CoA [peroxisome]
   Genes: FOX2 [YKR009C]

1433. 2-enoyl-CoA hydratase (3-hydroxytetracosanoyl-CoA) (No1)
   H2O [peroxisome] + trans-tetracos-2-enoyl-CoA [peroxisome] + 7.1592e-07 prot_Q02207 [cytoplasm] → (R)-3-hydroxytetracosanoyl-CoA [peroxisome]
   Genes: FOX2 [YKR009C]

1434. 3-hydroxyacyl-CoA dehydrogenase (3-oxotetracosanoyl-CoA) (No1)
   NAD [peroxisome] + (R)-3-hydroxytetracosanoyl-CoA [peroxisome] + 7.1592e-07 prot_Q02207 [cytoplasm] → H+ [peroxisome] + NADH [peroxisome] + 3-oxotetracosanoyl-CoA [peroxisome]
   Genes: FOX2 [YKR009C]

1435. 2-enoyl-CoA hydratase (3-hydroxy-cis-hexadec-9-enoyl-CoA) (No1)
   H2O [peroxisome] + trans-2,cis-9-hexadecadienoyl-CoA [peroxisome] + 7.1592e-07 prot_Q02207 [cytoplasm] → (R)-3-hydroxy-cis-hexadec-9-enoyl-CoA [peroxisome]
   Genes: FOX2 [YKR009C]

1436. 3-hydroxyacyl-CoA dehydrogenase (3-oxo-cis-hexadec-9-enoyl-CoA) (No1)
   NAD [peroxisome] + (R)-3-hydroxy-cis-hexadec-9-enoyl-CoA [peroxisome] + 7.1592e-07 prot_Q02207 [cytoplasm] → H+ [peroxisome] + NADH [peroxisome] + 3-oxo-cis-hexadec-9-enoyl-CoA [peroxisome]
   Genes: FOX2 [YKR009C]

1437. 2-enoyl-CoA hydratase (3-hydroxy-cis-tetradec-7-enoyl-CoA) (No1)
   H2O [peroxisome] + trans-2,cis-7-tetradecadienoyl-CoA [peroxisome] + 7.1592e-07 prot_Q02207 [cytoplasm] → (R)-3-hydroxy-cis-tetradec-7-enoyl-CoA [peroxisome]
   Genes: FOX2 [YKR009C]

1438. 3-hydroxyacyl-CoA dehydrogenase (3-oxo-cis-tetradec-7-enoyl-CoA) (No1)
   NAD [peroxisome] + (R)-3-hydroxy-cis-tetradec-7-enoyl-CoA [peroxisome] + 7.1592e-07 prot_Q02207 [cytoplasm] → H+ [peroxisome] + NADH [peroxisome] + 3-oxo-cis-tetradec-7-enoyl-CoA [peroxisome]
   Genes: FOX2 [YKR009C]

1439. 2-enoyl-CoA hydratase (3-hydroxy-cis-dodec-5-enoyl-CoA) (No1)
   H2O [peroxisome] + trans-2,cis-5-dodecadienoyl-CoA [peroxisome] + 7.1592e-07 prot_Q02207 [cytoplasm] → (R)-3-hydroxy-cis-dodec-5-enoyl-CoA [peroxisome]
   Genes: FOX2 [YKR009C]

1440. 3-hydroxyacyl-CoA dehydrogenase (3-oxo-cis-dodec-5-enoyl-CoA) (No1)
   NAD [peroxisome] + (R)-3-hydroxy-cis-dodec-5-enoyl-CoA [peroxisome] + 7.1592e-07 prot_Q02207 [cytoplasm] → H+ [peroxisome] + NADH [peroxisome] + 3-oxo-cis-dodec-5-enoyl-CoA [peroxisome]
   Genes: FOX2 [YKR009C]

1441. 2-enoyl-CoA hydratase (3-hydroxy-cis-octadec-9-enoyl-CoA) (No1)
   H2O [peroxisome] + trans-2,cis-9-octadecadienoyl-CoA [peroxisome] + 7.1592e-07 prot_Q02207 [cytoplasm] → (R)-3-hydroxy-cis-octadec-9-enoyl-CoA [peroxisome]
   Genes: FOX2 [YKR009C]

1442. 3-hydroxyacyl-CoA dehydrogenase (3-oxo-cis-octadec-9-enoyl-CoA) (No1)
   NAD [peroxisome] + (R)-3-hydroxy-cis-octadec-9-enoyl-CoA [peroxisome] + 7.1592e-07 prot_Q02207 [cytoplasm] → H+ [peroxisome] + NADH [peroxisome] + 3-oxo-cis-octadec-9-enoyl-CoA [peroxisome]
   Genes: FOX2 [YKR009C]

1443. 2-enoyl-CoA hydratase (3-hydroxy-cis-hexadec-7-enoyl-CoA) (No1)
   H2O [peroxisome] + trans-2,cis-7-hexadecadienoyl-CoA [peroxisome] + 7.1592e-07 prot_Q02207 [cytoplasm] → (R)-3-hydroxy-cis-hexadec-7-enoyl-CoA [peroxisome]
   Genes: FOX2 [YKR009C]

1444. 3-hydroxyacyl-CoA dehydrogenase (3-oxo-cis-hexadec-7-enoyl-CoA) (No1)
   NAD [peroxisome] + (R)-3-hydroxy-cis-hexadec-7-enoyl-CoA [peroxisome] + 7.1592e-07 prot_Q02207 [cytoplasm] → H+ [peroxisome] + NADH [peroxisome] + 3-oxo-cis-hexadec-7-enoyl-CoA [peroxisome]
   Genes: FOX2 [YKR009C]

1445. 2-enoyl-CoA hydratase (3-hydroxy-cis-tetradec-5-enoyl-CoA) (No1)
   H2O [peroxisome] + trans-2,cis-5-tetradecadienoyl-CoA [peroxisome] + 7.1592e-07 prot_Q02207 [cytoplasm] → (R)-3-hydroxy-cis-tetradec-5-enoyl-CoA [peroxisome]
   Genes: FOX2 [YKR009C]

1446. 3-hydroxyacyl-CoA dehydrogenase (3-oxo-cis-tetradec-5-enoyl-CoA) (No1)
   NAD [peroxisome] + (R)-3-hydroxy-cis-tetradec-5-enoyl-CoA [peroxisome] + 7.1592e-07 prot_Q02207 [cytoplasm] → H+ [peroxisome] + NADH [peroxisome] + 3-oxo-cis-tetradec-5-enoyl-CoA [peroxisome]
   Genes: FOX2 [YKR009C]

1447. prot_Q03161_exchange
   → prot_Q03161  (cytoplasm)
   Genes: YMR099C

1448. alpha-D-Glucose 6-phosphate ketol-isomerase (No1)
   alpha-D-Glucose 6-phosphate + 1.4245e-07 prot_Q03161 → beta-D-Glucose 6-phosphate  (cytoplasm)
   Genes: YMR099C

1449. alpha-D-Glucose 6-phosphate ketol-isomerase (reversible) (No1)
   beta-D-Glucose 6-phosphate + 6.2282e-07 prot_Q03161 → alpha-D-Glucose 6-phosphate  (cytoplasm)
   Genes: YMR099C

1450. prot_Q03677_exchange
   → prot_Q03677  (cytoplasm)
   Genes: ADI1 [YMR009W]

1451. prot_Q03778_exchange
   → prot_Q03778  (cytoplasm)
   Genes: FMN1 [YDR236C]

1452. prot_Q03835_exchange
   → prot_Q03835  (cytoplasm)
   Genes: GRX3 [YDR098C]

1453. prot_Q04120_exchange
   → prot_Q04120  (cytoplasm)
   Genes: TSA2 [YDR453C]

1454. prot_Q04178_exchange
   → prot_Q04178  (cytoplasm)
   Genes: HPT1 [YDR399W]

1455. prot_Q04409_exchange
   → prot_Q04409  (cytoplasm)
   Genes: EMI2 [YDR516C]

1456. ATP:D-glucose 6-phosphotransferase (No1)
   ATP + D-glucose + 1.8618e-07 prot_Q04409 → ADP + D-glucose 6-phosphate  (cytoplasm)
   Genes: EMI2 [YDR516C]

1457. D-glucose 6-phosphate transport (reversible)
   D-glucose 6-phosphate [cytoplasm] → D-glucose 6-phosphate [extracellular]

1458. D-glucose 6-phosphate transport
   D-glucose 6-phosphate [extracellular] → D-glucose 6-phosphate [cytoplasm]

1459. prot_Q04430_exchange
   → prot_Q04430  (cytoplasm)
   Genes: CAB1 [YDR531W]

1460. prot_Q04432_exchange
   → prot_Q04432  (cytoplasm)
   Genes: HSP31 [YDR533C]

1461. prot_Q04458_exchange
   → prot_Q04458  (cytoplasm)
   Genes: HFD1 [YMR110C]

1462. D-Glyceraldehyde:NAD+ oxidoreductase (No1)
   D-glyceraldehyde + H2O + NAD + 4.1152e-06 prot_Q04458 → 2 H+ + NADH + D-Glycerate  (cytoplasm)
   Genes: HFD1 [YMR110C]

1463. D-Glyceraldehyde:NAD+ oxidoreductase (reversible) (No1)
   2 H+ + NADH + D-Glycerate + 1.1574e-06 prot_Q04458 → D-glyceraldehyde + H2O + NAD  (cytoplasm)
   Genes: HFD1 [YMR110C]

1464. Indole-3-acetaldehyde:NAD+ oxidoreductase (No1)
   H2O + indol-3-ylacetaldehyde + NAD + 4.1152e-06 prot_Q04458 → 2 H+ + indole-3-acetate + NADH  (cytoplasm)
   Genes: HFD1 [YMR110C]

1465. indole-3-acetate transport
   indole-3-acetate [cytoplasm] → indole-3-acetate [mitochondrion]

1466. indole-3-acetate transport (reversible)
   indole-3-acetate [mitochondrion] → indole-3-acetate [cytoplasm]

1467. Indole-3-acetamide amidohydrolase (reversible) (No1)
   ammonium + indole-3-acetate + 3.8495e-08 prot_P22580 → H2O + (Indol-3-yl)acetamide  (cytoplasm)
   Genes: AMD2 [YDR242W]

1468. Indole-3-acetamide amidohydrolase (No1)
   H2O + (Indol-3-yl)acetamide + 3.8495e-08 prot_P22580 → ammonium + indole-3-acetate  (cytoplasm)
   Genes: AMD2 [YDR242W]

1469. 2-Propyn-1-al:NAD+ oxidoreductase (No1)
   H2O + NAD + 2-Propynal + 4.1152e-06 prot_Q04458 → 2 H+ + NADH + Propynoate  (cytoplasm)
   Genes: HFD1 [YMR110C]

1470. 2-Propyn-1-al:NAD+ oxidoreductase (reversible) (No1)
   2 H+ + NADH + Propynoate + 1.1574e-06 prot_Q04458 → H2O + NAD + 2-Propynal  (cytoplasm)
   Genes: HFD1 [YMR110C]

1471. D-Glucuronolactone:NAD+ oxidoreductase (No1)
   2 H2O + NAD + D-Glucuronolactone + 4.1152e-06 prot_Q04458 → 3 H+ + NADH + D-Glucarate  (cytoplasm)
   Genes: HFD1 [YMR110C]

1472. D-Glucuronolactone:NAD+ oxidoreductase (reversible) (No1)
   3 H+ + NADH + D-Glucarate + 1.1574e-06 prot_Q04458 → 2 H2O + NAD + D-Glucuronolactone  (cytoplasm)
   Genes: HFD1 [YMR110C]

1473. 4-Trimethylammoniobutanal:NAD+ 1-oxidoreductase; 4-Trimethylammoniobutanal:NAD+ oxidoreductase (No1)
   H2O + NAD + 4-Trimethylammoniobutanal + 4.1152e-06 prot_Q04458 → H+ + NADH + 4-Trimethylammoniobutanoate  (cytoplasm)
   Genes: HFD1 [YMR110C]

1474. 4-Trimethylammoniobutanal:NAD+ 1-oxidoreductase; 4-Trimethylammoniobutanal:NAD+ oxidoreductase (reversible) (No1)
   H+ + NADH + 4-Trimethylammoniobutanoate + 1.1574e-06 prot_Q04458 → H2O + NAD + 4-Trimethylammoniobutanal  (cytoplasm)
   Genes: HFD1 [YMR110C]

1475. (S)-Methylmalonate semialdehyde:NAD+ oxidoreductase (No1)
   H2O + NAD + (S)-Methylmalonate semialdehyde + 4.1152e-06 prot_Q04458 → 2 H+ + NADH + Methylmalonate  (cytoplasm)
   Genes: HFD1 [YMR110C]

1476. (S)-Methylmalonate semialdehyde:NAD+ oxidoreductase (reversible) (No1)
   2 H+ + NADH + Methylmalonate + 1.1574e-06 prot_Q04458 → H2O + NAD + (S)-Methylmalonate semialdehyde  (cytoplasm)
   Genes: HFD1 [YMR110C]

1477. Imidazole acetaldehyde:NAD+ oxidoreductase (No1)
   H2O + NAD + Imidazole-4-acetaldehyde + 4.1152e-06 prot_Q04458 → H+ + NADH + Imidazole-4-acetate  (cytoplasm)
   Genes: HFD1 [YMR110C]

1478. Imidazole acetaldehyde:NAD+ oxidoreductase (reversible) (No1)
   H+ + NADH + Imidazole-4-acetate + 1.1574e-06 prot_Q04458 → H2O + NAD + Imidazole-4-acetaldehyde  (cytoplasm)
   Genes: HFD1 [YMR110C]

1479. 3alpha,7alpha-Dihydroxy-5beta-cholestan-26-al:NAD+ oxidoreductase (No1)
   H2O + NAD + 3alpha,7alpha-Dihydroxy-5beta-cholestan-26-al + 4.1152e-06 prot_Q04458 → 2 H+ + NADH + 3alpha,7alpha-Dihydroxy-5beta-cholestanate  (cytoplasm)
   Genes: HFD1 [YMR110C]

1480. 3alpha,7alpha-Dihydroxy-5beta-cholestan-26-al:NAD+ oxidoreductase (reversible) (No1)
   2 H+ + NADH + 3alpha,7alpha-Dihydroxy-5beta-cholestanate + 1.1574e-06 prot_Q04458 → H2O + NAD + 3alpha,7alpha-Dihydroxy-5beta-cholestan-26-al  (cytoplasm)
   Genes: HFD1 [YMR110C]

1481. 5-Hydroxyindoleacetaldehyde:NAD+ oxidoreductase (No1)
   H2O + NAD + 5-Hydroxyindoleacetaldehyde + 4.1152e-06 prot_Q04458 → H+ + NADH + 5-Hydroxyindoleacetate  (cytoplasm)
   Genes: HFD1 [YMR110C]

1482. 5-Hydroxyindoleacetaldehyde:NAD+ oxidoreductase (reversible) (No1)
   H+ + NADH + 5-Hydroxyindoleacetate + 1.1574e-06 prot_Q04458 → H2O + NAD + 5-Hydroxyindoleacetaldehyde  (cytoplasm)
   Genes: HFD1 [YMR110C]

1483. N4-Acetylaminobutanal:NAD+ oxidoreductase (No1)
   H2O + NAD + N4-Acetylaminobutanal + 4.1152e-06 prot_Q04458 → 2 H+ + NADH + 4-Acetamidobutanoate  (cytoplasm)
   Genes: HFD1 [YMR110C]

1484. N4-Acetylaminobutanal:NAD+ oxidoreductase (reversible) (No1)
   2 H+ + NADH + 4-Acetamidobutanoate + 1.1574e-06 prot_Q04458 → H2O + NAD + N4-Acetylaminobutanal  (cytoplasm)
   Genes: HFD1 [YMR110C]

1485. Fatty aldehyde dehydrogenase HFD1 (EC 1.2.1.3) (No1)
   H2O + trans-3-Chloroallyl aldehyde + 4.1152e-06 prot_Q04458 → 2 H+ + trans-3-Chloroacrylic acid  (cytoplasm)
   Genes: HFD1 [YMR110C]

1486. Fatty aldehyde dehydrogenase HFD1 (EC 1.2.1.3) (reversible) (No1)
   2 H+ + trans-3-Chloroacrylic acid + 4.1152e-06 prot_Q04458 → H2O + trans-3-Chloroallyl aldehyde  (cytoplasm)
   Genes: HFD1 [YMR110C]

1487. Fatty aldehyde dehydrogenase HFD1 (EC 1.2.1.3) (No1)
   H2O + cis-3-Chloroallyl aldehyde + 4.1152e-06 prot_Q04458 → 2 H+ + cis-3-Chloroacrylic acid  (cytoplasm)
   Genes: HFD1 [YMR110C]

1488. Fatty aldehyde dehydrogenase HFD1 (EC 1.2.1.3) (reversible) (No1)
   2 H+ + cis-3-Chloroacrylic acid + 4.1152e-06 prot_Q04458 → H2O + cis-3-Chloroallyl aldehyde  (cytoplasm)
   Genes: HFD1 [YMR110C]

1489. Chloroacetaldehyde:NAD+ oxidoreductase (No1)
   H2O + NAD + Chloroacetaldehyde + 4.1152e-06 prot_Q04458 → H+ + NADH + Chloroacetic acid  (cytoplasm)
   Genes: HFD1 [YMR110C]

1490. Chloroacetaldehyde:NAD+ oxidoreductase (reversible) (No1)
   H+ + NADH + Chloroacetic acid + 1.1574e-06 prot_Q04458 → H2O + NAD + Chloroacetaldehyde  (cytoplasm)
   Genes: HFD1 [YMR110C]

1491. Aldehyde:NAD+ oxidoreductase (No1)
   H2O + NAD + Perillyl aldehyde + 4.1152e-06 prot_Q04458 → H+ + NADH + Perillic acid  (cytoplasm)
   Genes: HFD1 [YMR110C]

1492. Aldehyde:NAD+ oxidoreductase (reversible) (No1)
   H+ + NADH + Perillic acid + 1.1574e-06 prot_Q04458 → H2O + NAD + Perillyl aldehyde  (cytoplasm)
   Genes: HFD1 [YMR110C]

1493. farnesal:NAD+ oxidoreductase (No1)
   H2O + NAD + 2-trans,6-trans-Farnesal + 4.1152e-06 prot_Q04458 → H+ + NADH + Farnesoic acid  (cytoplasm)
   Genes: HFD1 [YMR110C]

1494. farnesal:NAD+ oxidoreductase (reversible) (No1)
   H+ + NADH + Farnesoic acid + 1.1574e-06 prot_Q04458 → H2O + NAD + 2-trans,6-trans-Farnesal  (cytoplasm)
   Genes: HFD1 [YMR110C]

1495. prot_Q04728_exchange
   → prot_Q04728  (cytoplasm)
   Genes: ARG7 [YMR062C]

1496. prot_Q04792_exchange
   → prot_Q04792  (cytoplasm)
   Genes: GAD1 [YMR250W]

1497. prot_Q04894_exchange
   → prot_Q04894  (cytoplasm)
   Genes: ADH6 [YMR318C]

1498. prot_Q04935_exchange
   → prot_Q04935  (cytoplasm)
   Genes: COX20 [YDR231C]

1499. prot_Q05016_exchange
   → prot_Q05016  (cytoplasm)
   Genes: ORA1 [YMR226C]

1500. prot_Q05506_exchange
   → prot_Q05506  (cytoplasm)
   Genes: YDR341C

1501. prot_Q05567_exchange
   → prot_Q05567  (cytoplasm)
   Genes: DPL1 [YDR294C]

1502. prot_Q05788_exchange
   → prot_Q05788  (cytoplasm)
   Genes: PNP1 [YLR209C]

1503. prot_Q05871_exchange
   → prot_Q05871  (cytoplasm)
   Genes: ECI1 [YLR284C]

1504. prot_Q05911_exchange
   → prot_Q05911  (cytoplasm)
   Genes: ADE13 [YLR359W]

1505. prot_Q06178_exchange
   → prot_Q06178  (cytoplasm)
   Genes: NMA1 [YLR328W]

1506. prot_Q06236_exchange
   → prot_Q06236  (cytoplasm)
   Genes: SHH4 [YLR164W]

1507. prot_Q06405_exchange
   → prot_Q06405  (cytoplasm)
   Genes: ATP17 [YDR377W]

1508. prot_Q06489_exchange
   → prot_Q06489  (cytoplasm)
   Genes: MRI1 [YPR118W]

1509. 5-methylthioribose-1-phosphate isomerase (No1)
   S-methyl-5-thio-alpha-D-ribose 1-phosphate + 1.6633e-08 prot_Q06489 → S-methyl-5-thio-D-ribulose 1-phosphate  (cytoplasm)
   Genes: MRI1 [YPR118W]

1510. 5-methylthio-5-deoxy-D-ribulose 1-phosphate dehydratase (No1)
   S-methyl-5-thio-D-ribulose 1-phosphate + 1.6835e-05 prot_P47095 → 5-(methylsulfanyl)-2,3-dioxopentyl phosphate + H2O  (cytoplasm)
   Genes: MDE1 [YJR024C]

1511. 5-methylthioribose-1-phosphate isomerase (reversible) (No1)
   S-methyl-5-thio-D-ribulose 1-phosphate + 1.6633e-08 prot_Q06489 → S-methyl-5-thio-alpha-D-ribose 1-phosphate  (cytoplasm)
   Genes: MRI1 [YPR118W]

1512. prot_Q06494_exchange
   → prot_Q06494  (cytoplasm)
   Genes: YPR127W

1513. prot_Q06625_exchange
   → prot_Q06625  (cytoplasm)
   Genes: GDB1 [YPR184W]

1514. prot_Q06685_exchange
   → prot_Q06685  (cytoplasm)
   Genes: VIP1 [YLR410W]

1515. 4PP-IP5 depyrophosphorylation to IP6 (No1)
   pmet_r_0073 + 7.3099e-06 prot_Q06685 → 2 H+ + myo-inositol hexakisphosphate + phosphate  (cytoplasm)
   Genes: VIP1 [YLR410W]

1516. inositol hexakisphosphate transport
   myo-inositol hexakisphosphate [cytoplasm] → myo-inositol hexakisphosphate [nucleus]

1517. inositol hexakisphosphate transport (reversible)
   myo-inositol hexakisphosphate [nucleus] → myo-inositol hexakisphosphate [cytoplasm]

1518. myo-inositol phosphate transport via diffusion (extracellular to periplasm) (reversible)
   myo-inositol hexakisphosphate [cytoplasm] → myo-inositol hexakisphosphate [extracellular]

1519. myo-inositol phosphate transport via diffusion (extracellular to periplasm)
   myo-inositol hexakisphosphate [extracellular] → myo-inositol hexakisphosphate [cytoplasm]

1520. 4PP-IP5 depyrophosphorylation to IP6 (reversible) (arm)
   2 H+ + myo-inositol hexakisphosphate + phosphate → pmet_r_0073_REV  (cytoplasm)
   Genes: VIP1 [YLR410W] or DDP1 [YOR163W]

1521. 4PP-IP5 depyrophosphorylation to IP6 (reversible) (No1)
   7.3099e-06 prot_Q06685 + pmet_r_0073_REV → 4-diphospho-1D-myo-inositol pentakisphosphate + H2O  (cytoplasm)
   Genes: VIP1 [YLR410W]

1522. 4PP-IP5 depyrophosphorylation to IP6 (arm)
   4-diphospho-1D-myo-inositol pentakisphosphate + H2O → pmet_r_0073  (cytoplasm)
   Genes: VIP1 [YLR410W] or DDP1 [YOR163W]

1523. 4PP-IP5 depyrophosphorylation to IP6 (No2)
   pmet_r_0073 + 0.00034722 prot_Q99321 → 2 H+ + myo-inositol hexakisphosphate + phosphate  (cytoplasm)
   Genes: DDP1 [YOR163W]

1524. 6PP-IP5 depyrophosphorylation to IP6 (reversible) (arm)
   2 H+ + myo-inositol hexakisphosphate + phosphate → pmet_r_0092_REV  (cytoplasm)
   Genes: VIP1 [YLR410W] or DDP1 [YOR163W]

1525. 6PP-IP5 depyrophosphorylation to IP6 (reversible) (No1)
   7.3099e-06 prot_Q06685 + pmet_r_0092_REV → 6-diphospho-1D-myo-inositol pentakisphosphate + H2O  (cytoplasm)
   Genes: VIP1 [YLR410W]

1526. 6PP-IP5 depyrophosphorylation to IP6 (arm)
   6-diphospho-1D-myo-inositol pentakisphosphate + H2O → pmet_r_0092  (cytoplasm)
   Genes: VIP1 [YLR410W] or DDP1 [YOR163W]

1527. 6PP-IP5 depyrophosphorylation to IP6 (No1)
   7.3099e-06 prot_Q06685 + pmet_r_0092 → 2 H+ + myo-inositol hexakisphosphate + phosphate  (cytoplasm)
   Genes: VIP1 [YLR410W]

1528. 6PP-IP5 depyrophosphorylation to IP6 (No2)
   0.00034722 prot_Q99321 + pmet_r_0092 → 2 H+ + myo-inositol hexakisphosphate + phosphate  (cytoplasm)
   Genes: DDP1 [YOR163W]

1529. 6PP-IP5 depyrophosphorylation to IP6 (reversible) (No2)
   0.00034722 prot_Q99321 + pmet_r_0092_REV → 6-diphospho-1D-myo-inositol pentakisphosphate + H2O  (cytoplasm)
   Genes: DDP1 [YOR163W]

1530. 4PP-IP5 depyrophosphorylation to IP6 (reversible) (No2)
   0.00034722 prot_Q99321 + pmet_r_0073_REV → 4-diphospho-1D-myo-inositol pentakisphosphate + H2O  (cytoplasm)
   Genes: DDP1 [YOR163W]

1531. 5PP-IP5 pyrophosphorylation to 4,5-PP2-IP4 (No1)
   5-diphospho-1D-myo-inositol pentakisphosphate + 2 H+ + phosphate + 7.3099e-06 prot_Q06685 → 4,5-bis(diphospho)-1D-myo-inositol tetrakisphosphate + H2O  (cytoplasm)
   Genes: VIP1 [YLR410W]

1532. 5PP-IP5 pyrophosphorylation to 4,5-PP2-IP4 (reversible) (No1)
   4,5-bis(diphospho)-1D-myo-inositol tetrakisphosphate + H2O + 7.3099e-06 prot_Q06685 → 5-diphospho-1D-myo-inositol pentakisphosphate + 2 H+ + phosphate  (cytoplasm)
   Genes: VIP1 [YLR410W]

1533. 5-diphosphoinositol-1,2,3,4,6-pentakisphosphate diphosphohydrolase (No1)
   5-diphospho-1D-myo-inositol pentakisphosphate + H2O + 0.00034722 prot_Q99321 → 2 H+ + myo-inositol hexakisphosphate + phosphate  (cytoplasm)
   Genes: DDP1 [YOR163W]

1534. 5PP-IP5 pyrophosphorylation to 5,6-PP2-IP4 (No1)
   5-diphospho-1D-myo-inositol pentakisphosphate + 2 H+ + phosphate + 7.3099e-06 prot_Q06685 → 5,6-bis(diphospho)-1D-myo-inositol tetrakisphosphate + H2O  (cytoplasm)
   Genes: VIP1 [YLR410W]

1535. diphosphoinositol-1,3,4,6-tetrakisphosphate diphosphohydrolase (No1)
   5,6-bis(diphospho)-1D-myo-inositol tetrakisphosphate + 3 H2O + 0.00034722 prot_Q99321 → 6 H+ + myo-inositol 1,3,4,5,6-pentakisphosphate + 3 phosphate  (cytoplasm)
   Genes: DDP1 [YOR163W]